Exchange/demand reaction in Bacteroides uniformis ATCC 8492
Subsystem of AGORA 1.03 Bacteroides uniformis ATCC 8492, a genome-scale metabolic model of Bacteroides uniformis ATCC 8492. It holds 152 reactions and 105 genes.

reaction | equation | compartment | EC | gene rule | PMID
DM_atp_c_: Demand for ATP, Cytosolic | ATP + Water → ADP + proton + hydrogenphosphate | cytosol | - | - | -
EX_pydam(e): exchange reaction for Pyridoxamine | Pyridoxamine ⇌ | extracellular space | - | 411479.10.peg.1447 | -
EX_pydx(e): exchange reaction for Pyridoxal | Pyridoxal ⇌ | extracellular space | - | 411479.10.peg.1447 | -
EX_pydxn(e): exchange reaction for Pyridoxine | Pyridoxine ⇌ | extracellular space | - | 411479.10.peg.1447 | -
dreplication: DNA replication | → DNA replication | cytosol | - | (411479.1.peg.1118 and 411479.1.peg.1606 and 411479.1.peg.1863 and 411479.1.peg.1875 and 411479.1.peg.2096 and 411479.1.peg.2101 and 411479.1.peg.2106 and 411479.1.peg.2402 and 411479.1.peg.2455 and 411479.1.peg.2603 and 411479.1.peg.2654 and 411479.1.peg.3151 and 411479.1.peg.318 and 411479.1.peg.3294 and 411479.1.peg.3359 and 411479.1.peg.3455 and 411479.1.peg.3578 and 411479.1.peg.3800 and 411479.1.peg.403 and 411479.1.peg.545 and 411479.1.peg.871) or (411479.1.peg.1118 and 411479.1.peg.1606 and 411479.1.peg.1863 and 411479.1.peg.1875 and 411479.1.peg.2096 and 411479.1.peg.2101 and 411479.1.peg.2106 and 411479.1.peg.2455 and 411479.1.peg.318 and 411479.1.peg.3294 and 411479.1.peg.3359 and 411479.1.peg.3455 and 411479.1.peg.3578 and 411479.1.peg.3800 and 411479.1.peg.545 and 411479.1.peg.871) | -
pbiosynthesis: Protein biosynthesis | → Protein biosynthesis | cytosol | - | 411479.1.peg.1022 and 411479.1.peg.1024 and 411479.1.peg.1025 and 411479.1.peg.1026 and 411479.1.peg.1027 and 411479.1.peg.1031 and 411479.1.peg.1032 and 411479.1.peg.1033 and 411479.1.peg.1034 and 411479.1.peg.1035 and 411479.1.peg.1036 and 411479.1.peg.1037 and 411479.1.peg.1038 and 411479.1.peg.1039 and 411479.1.peg.1040 and 411479.1.peg.1041 and 411479.1.peg.1042 and 411479.1.peg.1043 and 411479.1.peg.1044 and 411479.1.peg.1045 and 411479.1.peg.1046 and 411479.1.peg.1047 and 411479.1.peg.1048 and 411479.1.peg.1049 and 411479.1.peg.1050 and 411479.1.peg.1051 and 411479.1.peg.1052 and 411479.1.peg.1054 and 411479.1.peg.1055 and 411479.1.peg.1060 and 411479.1.peg.1061 and 411479.1.peg.1062 and 411479.1.peg.1069 and 411479.1.peg.1074 and 411479.1.peg.1202 and 411479.1.peg.1328 and 411479.1.peg.1415 and 411479.1.peg.1632 and 411479.1.peg.1836 and 411479.1.peg.1930 and 411479.1.peg.2074 and 411479.1.peg.2075 and 411479.1.peg.2126 and 411479.1.peg.2146 and 411479.1.peg.2148 and 411479.1.peg.2149 and 411479.1.peg.2349 and 411479.1.peg.2637 and 411479.1.peg.2638 and 411479.1.peg.2639 and 411479.1.peg.271 and 411479.1.peg.2777 and 411479.1.peg.2934 and 411479.1.peg.2955 and 411479.1.peg.2966 and 411479.1.peg.2968 and 411479.1.peg.2969 and 411479.1.peg.2970 and 411479.1.peg.3180 and 411479.1.peg.3241 and 411479.1.peg.3242 and 411479.1.peg.3243 and 411479.1.peg.3358 and 411479.1.peg.3456 and 411479.1.peg.3492 and 411479.1.peg.3538 and 411479.1.peg.3641 and 411479.1.peg.3874 and 411479.1.peg.4095 and 411479.1.peg.694 and 411479.1.peg.746 and 411479.1.peg.754 and 411479.1.peg.936 | -
rtranscription: RNA transcription | → RNA transcription | cytosol | - | 411479.1.peg.1023 and 411479.1.peg.1057 and 411479.1.peg.1058 and 411479.1.peg.1195 and 411479.1.peg.1771 and 411479.1.peg.2102 and 411479.1.peg.3030 and 411479.1.peg.3645 and 411479.1.peg.3749 and 411479.1.peg.376 | -
Boundary reactions, cytosol, leaves the system: 4-Hydroxy-benzyl alcohol; S-Adenosyl-4-methylthio-2-oxobutanoate; Biotin; 5-Deoxyadenosine; KDO(2)-lipid IV(A) with laurate; Protoheme; teichuronic acid (GlcA + GalNac, 45 repeating unit).
Boundary reactions, cytosol, both ways: 4,5-dihydroxy-2,3-pentanedione; Produced biomass; 5,6-Dimethylbenzimidazole; Sulfur.
Boundary reactions, extracellular space, both ways: meso-2,6-Diaminoheptanedioate; 4-Aminobutanoate; chenodeoxycholate; Tyr-194 of apo-glycogenin protein (primer for glycogen synthesis); acetate; N-acetyl-D-galactosamine; N-acetyl-D-glucosamine; Adenosine; Adenosylcobalamin; L-alanine; Amylopectin, 900 repeat units; L-arabinose; Larch arabinogalactan, gal/ara 6:1, small amount of glcur, MW ~ 116000; Arabinotriose; L-argininium(1+); L-asparagine; Biotin; calcium(2+); Cob(I)alamin; Cob(II)alamin; Cadmium; cellobiose; L-cysteinylglycine; Cholate; N,N-diacetylchitobiose; Citrate; Chloride; carbon dioxide; Co2+; chromate; Cu2+; L-cysteine; Cytidine; 2-deoxyadenosine; Deoxycytidine; laurate; Dextran 40, 1,6-alpha-D-Glucan; glycochenodeoxycholate; Deoxyguanosine; Deoxyinosine; Deoxyuridine; Fe2+; Fe3+; Formate; D-Fructose; L-fucose; D-Galactose; Carob galactomannan, Gal:Man ratio 22/78. 220 gal, 780 man assumed; galactitol; D-Galacturonate; D-Glucosamine; glycolaldehyde; glycocholate; D-glucose; Konjac glucomannan, MW 77,500 (PMID:17962981), Man:Glc ~ 2:1. -> 286 man, 143 glc_D; D-glucuronate; Glycine; glycogen, structure 2 (glycogenin-1,6-{7[1,4-Glc], 4[1,4-Glc]}); glycogen, structure 4 (glycogenin-1,6-{2[1,4-Glc], [1,4-Glc]}); glycogen, structure 5 (glycogenin-2[1,4-Glc]); Guanosine; proton; Hydrogen; Water; Hydrogen sulfide; Hexadecanoate (n-C16:0); Hg2+; Indole; Inosine; Chicory inulin, 30 monosaccharide units (29 fru, 1 glc) on average; Isobutyrate, 2-Methylpropanoate; Isocaproate; Isovalerate, 3-Methylbutanoate; potassium; Kestose (2 fru, 1 glc inulin-type fructo-oligosaccharide); Kestopentaose (4 fru, 1 glc inulin-type fructo-oligosaccharide); Kestotetraose (3 fru, 1 glc inulin-type fructo-oligosaccharide); (R)-lactate; Lactose; L-leucine; Lichenin from Icelandic moss, 170 glucose residues. DOI: 10.1039/JR9570001951; Laminaribiose; laminarin (n=30 repeat units, beta -1,3 glc); L-lysinium(1+); Maltose; maltotriose; D-Mannose; mannotriose (beta-1,4); Melibiose; methanol; L-methionine; L-methionyl-L-alanine; magnesium; Mn2+; Sodium; Nicotinate; Ammonium; Nitrite; O2; octadecanoate (n-C18:0); phenylacetate; Lead; Pectic galactan (potato), gal: arab-L: rmn: galur = 78: 9: 4: 9 (www.megazyme.com). Assumed to consist of 100 sugars per macromo... <Preview truncated at 128 characters>; L-phenylalanine; Protoheme; hydrogenphosphate; propionate; Diphosphate; Putrescine; pullulan (n=1200 repeat units, alpha-1,4 and alph-1,6 bounds); Raffinose; D-ribose; L-Rhamnose; L-serine; sulfate; Spermidine; Stachyose; Succinate; Sucrose; Taurine; taurocholate; taurochenodeoxycholate; L-threonine; Thymidine; Trehalose; L-tryptophan; tetradecanoate (n-C14:0); Urea; Uridine; L-valine; aldehydo-D-xylose; Oat spelt xylan, MW 79200 (DOI: 10.1002/masy.200551405) = 528 xyl_D; Xyluglucan, PMID:16663672, Fry SC 1989. 600 glc_D, 360 xyl_D, 108 gal, 60 fuc_L, 6 arab_L; Zinc.